Cardiolipin Biosynthesis CL(10:0/10:0/i-14:0/24:0) (SMP0597543)

Organism: Rattus norvegicus
Category: Metabolite Pathway / Metabolic
Propagated by homology from SMP0175735

Summary:
Cardiolipin (CL) is an important component of the inner mitochondrial membrane where it constitutes about 20% of the total lipid composition. It is essential for the optimal function of numerous enzymes that are involved in mitochondrial energy metabolism (Wikipedia). Cardiolipin biosynthesis occurs mainly in the mitochondria, but there also exists an alternative synthesis route for CDP-diacylglycerol that takes place in the endoplasmic reticulum. This second route may supplement this pathway. All membrane-localized enzymes are coloured dark green in the image. First, dihydroxyacetone phosphate (or glycerone phosphate) from glycolysis is used by the cytosolic enzyme glycerol-3-phosphate dehydrogenase [NAD(+)] to synthesize sn-glycerol 3-phosphate. Second, the mitochondrial outer membrane enzyme glycerol-3-phosphate acyltransferase esterifies an acyl-group to the sn-1 position of sn-glycerol 3-phosphate to form 1-acyl-sn-glycerol 3-phosphate (lysophosphatidic acid or LPA). Third, the enzyme 1-acyl-sn-glycerol-3-phosphate acyltransferase converts LPA into phosphatidic acid (PA or 1,2-diacyl-sn-glycerol 3-phosphate) by esterifying an acyl-group to the sn-2 position of the glycerol backbone. PA is then transferred to the inner mitochondrial membrane to continue cardiolipin synthesis. Fourth, magnesium-dependent phosphatidate cytidylyltransferase catalyzes the conversion of PA into CDP-diacylglycerol. Fifth, CDP-diacylglycerol--glycerol-3-phosphate 3-phosphatidyltransferase synthesizes phosphatidylglycerophosphate (PGP). Sixth, phosphatidylglycerophosphatase and protein-tyrosine phosphatase dephosphorylates PGP to form phosphatidylglycerol (PG). Last, cardiolipin synthase catalyzes the synthesis of cardiolipin by transferring a phosphatidyl group from a second CDP-diacylglycerol to PG. It requires a divalent metal cation cofactor.

References:
PMID 15057822, PMID 22673903, PMID 15489334, PMID 15632090